A KEGG organism pathway
Organism: Streptococcus pyogenes STAB901 (serotype M44) (Prokaryotes > Bacteria > Bacilli > Streptococcus)
Projected from a reference pathway through KEGG orthologs, so not all of it need apply to this organism.

Reaction sequence 1 (genes listed for only part of it):
1. 5-Phospho-alpha-D-ribose 1-diphosphate + L-Glutamine => 5-Phosphoribosylamine. 5-Phosphoribosylamine + Diphosphate + L-Glutamate <=> L-Glutamine + 5-Phospho-alpha-D-ribose 1-diphosphate + H2O (R01072, EC 2.4.2.14). Catalysed by amidophosphoribosyltransferase: STAB901_00280.
2. 5-Phosphoribosylamine => 5'-Phosphoribosylglycinamide. ATP + 5-Phosphoribosylamine + Glycine <=> ADP + Orthophosphate + 5'-Phosphoribosylglycinamide (R04144, EC 6.3.4.13). Catalysed by phosphoribosylamine---glycine ligase: STAB901_00310.
3. 5'-Phosphoribosylglycinamide => 5'-Phosphoribosyl-N-formylglycinamide. 10-Formyltetrahydrofolate + 5'-Phosphoribosylglycinamide <=> Tetrahydrofolate + 5'-Phosphoribosyl-N-formylglycinamide (R04325, EC 2.1.2.2). Catalysed by phosphoribosylglycinamide formyltransferase 1: STAB901_00290.
4. 5'-Phosphoribosyl-N-formylglycinamide => 2-(Formamido)-N1-(5'-phosphoribosyl)acetamidine. ATP + 5'-Phosphoribosyl-N-formylglycinamide + L-Glutamine + H2O <=> ADP + Orthophosphate + 2-(Formamido)-N1-(5'-phosphoribosyl)acetamidine + L-Glutamate (R04463, EC 6.3.5.3). Catalysed by phosphoribosylformylglycinamidine synthase: STAB901_00275.
5. 2-(Formamido)-N1-(5'-phosphoribosyl)acetamidine => Aminoimidazole ribotide. Reaction R04208. No gene is listed for this step.
6. Aminoimidazole ribotide => 5-Carboxyamino-1-(5-phospho-D-ribosyl)imidazole. ATP + Aminoimidazole ribotide + HCO3- <=> ADP + Orthophosphate + 5-Carboxyamino-1-(5-phospho-D-ribosyl)imidazole (R07404, EC 6.3.4.18). Catalysed by 5-(carboxyamino)imidazole ribonucleotide synthase: STAB901_00320.
7. 5-Carboxyamino-1-(5-phospho-D-ribosyl)imidazole <=> 1-(5-Phospho-D-ribosyl)-5-amino-4-imidazolecarboxylate (R07405, EC 5.4.99.18). Catalysed by 5-(carboxyamino)imidazole ribonucleotide mutase: STAB901_00315.
8. 1-(5-Phospho-D-ribosyl)-5-amino-4-imidazolecarboxylate <=> 1-(5'-Phosphoribosyl)-5-amino-4-(N-succinocarboxamide)-imidazole. ATP + 1-(5-Phospho-D-ribosyl)-5-amino-4-imidazolecarboxylate + L-Aspartate <=> ADP + Orthophosphate + 1-(5'-Phosphoribosyl)-5-amino-4-(N-succinocarboxamide)-imidazole (R04591, EC 6.3.2.6). Catalysed by phosphoribosylaminoimidazole-succinocarboxamide synthase: STAB901_00270.
9. 1-(5'-Phosphoribosyl)-5-amino-4-(N-succinocarboxamide)-imidazole <=> 1-(5'-Phosphoribosyl)-5-amino-4-imidazolecarboxamide. 1-(5'-Phosphoribosyl)-5-amino-4-(N-succinocarboxamide)-imidazole <=> Fumarate + 1-(5'-Phosphoribosyl)-5-amino-4-imidazolecarboxamide (R04559, EC 4.3.2.2). Catalysed by adenylosuccinate lyase: STAB901_00340.
10. 1-(5'-Phosphoribosyl)-5-amino-4-imidazolecarboxamide => 1-(5'-Phosphoribosyl)-5-formamido-4-imidazolecarboxamide. 10-Formyltetrahydrofolate + 1-(5'-Phosphoribosyl)-5-amino-4-imidazolecarboxamide <=> Tetrahydrofolate + 1-(5'-Phosphoribosyl)-5-formamido-4-imidazolecarboxamide (R04560, EC 2.1.2.3). Catalysed by phosphoribosylaminoimidazolecarboxamide formyltransferase / IMP cyclohydrolase: STAB901_00295.
11. 1-(5'-Phosphoribosyl)-5-formamido-4-imidazolecarboxamide <=> IMP. IMP + H2O <=> 1-(5'-Phosphoribosyl)-5-formamido-4-imidazolecarboxamide (R01127, EC 3.5.4.10). Catalysed by phosphoribosylaminoimidazolecarboxamide formyltransferase / IMP cyclohydrolase: STAB901_00295.

Reaction sequence 2 (genes listed for only part of it):
1. IMP => N6-(1,2-Dicarboxyethyl)-AMP. GTP + IMP + L-Aspartate <=> GDP + Orthophosphate + N6-(1,2-Dicarboxyethyl)-AMP (R01135, EC 6.3.4.4). Catalysed by adenylosuccinate synthase: STAB901_00960.
2. N6-(1,2-Dicarboxyethyl)-AMP => AMP. N6-(1,2-Dicarboxyethyl)-AMP <=> Fumarate + AMP (R01083, EC 4.3.2.2). Catalysed by adenylosuccinate lyase: STAB901_00340.
3. AMP <=> ADP. ATP + AMP <=> 2 ADP (R00127, EC 2.7.4.3). Catalysed by adenylate kinase: STAB901_00505.
4. ADP <=> ATP. Reaction R00331. No gene is listed for this step.

Further reactions:
Inosine <=> Hypoxanthine. Inosine + Orthophosphate <=> Hypoxanthine + alpha-D-Ribose 1-phosphate (R01863, EC 2.4.2.1). Catalysed by purine-nucleoside phosphorylase: STAB901_03755; purine-nucleoside phosphorylase: STAB901_03760.
IMP => Xanthosine 5'-phosphate. IMP + NAD+ + H2O <=> Xanthosine 5'-phosphate + NADH + H+ (R01130, EC 1.1.1.205). Catalysed by IMP dehydrogenase: STAB901_09050.
Guanosine <=> Guanine. Guanosine + Orthophosphate <=> Guanine + alpha-D-Ribose 1-phosphate (R02147, EC 2.4.2.1). Catalysed by purine-nucleoside phosphorylase: STAB901_03755; purine-nucleoside phosphorylase: STAB901_03760.
D-Ribose 5-phosphate => 5-Phospho-alpha-D-ribose 1-diphosphate. ATP + D-Ribose 5-phosphate <=> AMP + 5-Phospho-alpha-D-ribose 1-diphosphate (R01049, EC 2.7.6.1). Catalysed by ribose-phosphate pyrophosphokinase: STAB901_00250, STAB901_04870.
1-(5'-Phosphoribosyl)-5-amino-4-imidazolecarboxamide <=> 5-Amino-4-imidazolecarboxyamide. 1-(5'-Phosphoribosyl)-5-amino-4-imidazolecarboxamide + Diphosphate <=> 5-Amino-4-imidazolecarboxyamide + 5-Phospho-alpha-D-ribose 1-diphosphate (R04378, EC 2.4.2.7). Catalysed by adenine phosphoribosyltransferase: STAB901_03915.
Hypoxanthine => IMP. IMP + Diphosphate <=> Hypoxanthine + 5-Phospho-alpha-D-ribose 1-diphosphate (R01132, EC 2.4.2.8). Catalysed by hypoxanthine phosphoribosyltransferase: STAB901_00055.
Adenine <=> Deoxyadenosine. Deoxyadenosine + Orthophosphate <=> Adenine + 2-Deoxy-D-ribose 1-phosphate (R02557, EC 2.4.2.1). Catalysed by purine-nucleoside phosphorylase: STAB901_03755; purine-nucleoside phosphorylase: STAB901_03760.
dAMP <=> dADP. ATP + dAMP <=> ADP + dADP (R01547, EC 2.7.4.3). Catalysed by adenylate kinase: STAB901_00505.
Deoxyinosine <=> Hypoxanthine. Deoxyinosine + Orthophosphate <=> Hypoxanthine + 2-Deoxy-D-ribose 1-phosphate (R02748, EC 2.4.2.1). Catalysed by purine-nucleoside phosphorylase: STAB901_03755; purine-nucleoside phosphorylase: STAB901_03760.
AMP <=> Adenine. AMP + Diphosphate <=> Adenine + 5-Phospho-alpha-D-ribose 1-diphosphate (R00190, EC 2.4.2.7). Catalysed by adenine phosphoribosyltransferase: STAB901_03915.
Adenosine <=> Adenine. Adenosine + Orthophosphate <=> Adenine + alpha-D-Ribose 1-phosphate (R01561, EC 2.4.2.1). Catalysed by purine-nucleoside phosphorylase: STAB901_03755; purine-nucleoside phosphorylase: STAB901_03760.
Xanthine => Xanthosine 5'-phosphate. Xanthosine 5'-phosphate + Diphosphate <=> Xanthine + 5-Phospho-alpha-D-ribose 1-diphosphate (R02142, EC 2.4.2.22, 2.4.2.8). Catalysed by hypoxanthine phosphoribosyltransferase: STAB901_00055; xanthine phosphoribosyltransferase: STAB901_04925.
Xanthosine <=> Xanthine. Xanthosine + Orthophosphate <=> Xanthine + alpha-D-Ribose 1-phosphate (R02297, EC 2.4.2.1). Catalysed by purine-nucleoside phosphorylase: STAB901_03755; purine-nucleoside phosphorylase: STAB901_03760.
Carbamoyl phosphate => HCO3- + Ammonia. ATP + Ammonia + HCO3- <=> ADP + Carbamoyl phosphate + H2O (R00150, EC 2.7.2.2). Catalysed by carbamate kinase: STAB901_06330.
ADP => dADP. dADP + Thioredoxin disulfide + H2O <=> Thioredoxin + ADP (R02017, EC 1.17.4.1). Catalysed by ribonucleoside-diphosphate reductase alpha chain: STAB901_01980, STAB901_05875; ribonucleoside-diphosphate reductase beta chain: STAB901_01970.
ATP => dATP. ATP + Formate <=> dATP + CO2 + H2O (R11634, EC 1.1.98.6). Catalysed by ribonucleoside-triphosphate reductase (formate): STAB901_08725.
GMP => IMP. IMP + Ammonia + NADP+ <=> GMP + NADPH + H+ (R01134, EC 1.7.1.7). Catalysed by GMP reductase: STAB901_04920.
Guanine => GMP. GMP + Diphosphate <=> Guanine + 5-Phospho-alpha-D-ribose 1-diphosphate (R01229, EC 2.4.2.22, 2.4.2.8). Catalysed by hypoxanthine phosphoribosyltransferase: STAB901_00055; xanthine phosphoribosyltransferase: STAB901_04925.
GDP => dGDP. dGDP + Thioredoxin disulfide + H2O <=> GDP + Thioredoxin (R02019, EC 1.17.4.1). Catalysed by ribonucleoside-diphosphate reductase alpha chain: STAB901_01980, STAB901_05875; ribonucleoside-diphosphate reductase beta chain: STAB901_01970.
dGTP => dGMP. dGTP + H2O <=> dGMP + Diphosphate (R01855, EC 3.6.1.-). Catalysed by XTP/dITP diphosphohydrolase: STAB901_01760.
N6-Succino-2-amino-2'-deoxyadenylate => dZMP. N6-Succino-2-amino-2'-deoxyadenylate <=> dZMP + Fumarate (R12851, EC 4.3.2.2). Catalysed by adenylosuccinate lyase: STAB901_00340.
Deoxyguanosine <=> Guanine. Deoxyguanosine + Orthophosphate <=> Guanine + 2-Deoxy-D-ribose 1-phosphate (R01969, EC 2.4.2.1). Catalysed by purine-nucleoside phosphorylase: STAB901_03755; purine-nucleoside phosphorylase: STAB901_03760.
GTP => Guanosine 3'-diphosphate 5'-triphosphate. ATP + GTP <=> AMP + Guanosine 3'-diphosphate 5'-triphosphate (R00429, EC 2.7.6.5). Catalysed by GTP diphosphokinase / guanosine-3',5'-bis(diphosphate) 3'-diphosphatase: STAB901_08210; GTP pyrophosphokinase: STAB901_04880, STAB901_03655.
Guanosine 3',5'-bis(diphosphate) <=> GDP. Guanosine 3',5'-bis(diphosphate) + H2O <=> GDP + Diphosphate (R00336, EC 3.1.7.2). Catalysed by GTP diphosphokinase / guanosine-3',5'-bis(diphosphate) 3'-diphosphatase: STAB901_08210.
GTP => dGTP. GTP + Formate <=> dGTP + CO2 + H2O (R11633, EC 1.1.98.6). Catalysed by ribonucleoside-triphosphate reductase (formate): STAB901_08725.
ITP => IMP. ITP + H2O <=> IMP + Diphosphate (R00720, EC 3.6.1.66). Catalysed by XTP/dITP diphosphohydrolase: STAB901_01760.
ADP-ribose => D-Ribose 5-phosphate. ADP-ribose + H2O <=> AMP + D-Ribose 5-phosphate (R01054, EC 3.6.1.13, 3.6.1.-). Catalysed by ADP-ribose diphosphatase: STAB901_02090.
alpha-D-Ribose 1-phosphate <=> D-Ribose 5-phosphate (R01057, EC 5.4.2.2, 5.4.2.7). Catalysed by phosphoglucomutase: STAB901_05280; phosphopentomutase: STAB901_03745.
XTP => Xanthosine 5'-phosphate. XTP + H2O <=> Xanthosine 5'-phosphate + Diphosphate (R02720, EC 3.6.1.66). Catalysed by XTP/dITP diphosphohydrolase: STAB901_01760.
dITP => 2'-Deoxyinosine 5'-phosphate. dITP + H2O <=> 2'-Deoxyinosine 5'-phosphate + Diphosphate (R03531, EC 3.6.1.66). Catalysed by XTP/dITP diphosphohydrolase: STAB901_01760.

The pathway described above: Purine metabolism - Streptococcus pyogenes STAB901 (serotype M44)
KEGG pathway spyo00230
Class: Metabolism > Nucleotide metabolism

Modules complete in this genome:
PRPP biosynthesis, ribose-5P => PRPP (M00005)
